A KEGG organism pathway
Organism: Bordetella holmesii 44057 (Prokaryotes > Bacteria > Betaproteobacteria > Bordetella)
The steps and any description are KEGG's general ones. This genome's genes are matched to them by orthology.
Only part of this genome's gene assignments is listed here.

Interactions and regulation (reference wiring, genes placed by orthology)
- Orthophosphate is linked to phoR (relation type not given).
- phoR activates phoB by phosphorylation.
- Potassium cation is linked to D558_2221 [envZ] (relation type not given).
- D558_2221 [envZ] activates ompR/D558_0313 [ompR] by phosphorylation.
- bvgS activates D558_3550 [evgA] by phosphorylation.
- Potassium cation activates kdpD.
- kdpD activates kdpE by phosphorylation.
- kdpE induces expression of kdpA, D558_0209 [kdpB] and kdpC.
- glnD activates D558_0165 [glnB].
- D558_0165 [glnB] activates D558_3624 [glnL].
- D558_3624 [glnL] activates ntrC by phosphorylation.
- Nitrogen is linked to D558_3624 [glnL] and D558_1150 [ntrY] (relation type not given).
- D558_1150 [ntrY] activates D558_1149 [ntrX] by phosphorylation.
- Succinate/(S)-Malate/L-Aspartate is linked to dctB (relation type not given).
- dctB activates dctD by phosphorylation.
- dctD induces expression of dctA.
- rpoN induces expression of D558_3163 [pilA].
- D558_2824 [regB] activates D558_2825 [regA] by phosphorylation.
- D558_2825 [regA] induces expression of cytC/D558_2123 [CYC], petA, D558_1549 [CYTB], D558_1548 [CYC1], D558_0316 [cydA], cydB/D558_0315 [cydB] and D558_1832 [cydX].

Genes
- petA (D558_1550): ubiquinol-cytochrome c reductase iron-sulfur subunit [K00411; EC 7.1.1.8]
- D558_1549: ubiquinol-cytochrome c reductase cytochrome b subunit [K00412]
- D558_1548: ubiquinol-cytochrome c reductase cytochrome c1 subunit [K00413]
- D558_1832: cytochrome bd-I ubiquinol oxidase subunit X [K00424; EC 7.1.1.7]
- D558_0316: bacterial Cytochrome Ubiquinol Oxidase family protein [K00425; EC 7.1.1.7]
- D558_0315: cytochrome bd ubiquinol oxidase subunit II [K00426; EC 7.1.1.7]
- cydB (D558_1831): cytochrome bd ubiquinol oxidase subunit II [K00426; EC 7.1.1.7]
- D558_0747: acetyl-CoA C-acetyltransferase [K00626; EC 2.3.1.9]
- D558_1493: acetyl-CoA C-acetyltransferase [K00626; EC 2.3.1.9]
- D558_2791: acetyl-CoA C-acetyltransferase [K00626; EC 2.3.1.9]
- glnD (D558_3475): [protein-PII] uridylyltransferase [K00990; EC 2.7.7.59]
- kdpA (D558_0207): potassium-transporting ATPase potassium-binding subunit [K01546]
- D558_0209: potassium-transporting ATPase ATP-binding subunit [K01547; EC 7.2.2.6]
- kdpC (D558_0210): potassium-transporting ATPase KdpC subunit [K01548]
- D558_3564: hpcH/HpaI aldolase/citrate lyase family protein [K01644; EC 4.1.3.34]
- D558_3600: polysaccharide biosynthesis/export protein [K01991]
- pstS (D558_3115): phosphate ABC transporter, phosphate-binding protein PstS [K02040]
- D558_1062: short-chain fatty acids transporter [K02106]
- D558_1604: heme a synthase [K02259; EC 1.17.99.9]
- cpaB (D558_3169): pilus assembly protein CpaB [K02279]
- D558_0812: pilus assembly protein CpaF [K02283; EC 7.4.2.8]
- dnaA (D558_1352): chromosomal replication initiator protein [K02313]
- flhC (D558_3514): flagellar transcriptional regulator FlhC [K02402]
- D558_3515: flagellar transcriptional activator family protein [K02403]
- fliA (D558_3516): RNA polymerase sigma factor for flagellar operon [K02405]
- D558_3517: bacterial flagellin family protein [K02406]
- D558_3163: type IV pilus assembly protein PilA [K02650]
- rpoN (D558_1508): RNA polymerase sigma-54 factor [K03092]
- dltA (D558_1976): D-alanine--poly(phosphoribitol) ligase subunit 1 [K03367; EC 6.1.1.13]
- D558_2836: methyl-accepting chemotaxis protein [K03406]
- D558_1975: membrane protein involved in D-alanine export [K03739]
- D558_3511: aerotaxis receptor [K03776]
- D558_0165: nitrogen regulatory protein P-II 1 [K04751]
- D558_2295: serine protease Do [K04771; EC 3.4.21.107]
- D558_3513: methyl-accepting chemotaxis protein I, serine sensor receptor [K05874]
- D558_2277: methionine sulfoxide reductase catalytic subunit [K07147; EC 1.8.-.-]
- D558_0385: fecR family protein [K07165]
- D558_0432: fecR family protein [K07165]
- D558_0907: fecR family protein [K07165]
- D558_1111: fecR family protein [K07165]
- D558_1621: fecR family protein [K07165]
- D558_1691: fecR family protein [K07165]
- D558_3654: type VII secretion system (T7SS), usher family protein [K07347]
- phoR (D558_1848): two-component system, OmpR family, phosphate regulon sensor histidine kinase PhoR [K07636; EC 2.7.13.3]
- D558_2221: putative oxidative stress related two component system, sensor kinase [K07638; EC 2.7.13.3]
- kdpD (D558_0211): two-component system, OmpR family, sensor histidine kinase KdpD [K07646; EC 2.7.13.3]
- phoB (D558_1850): two-component system, OmpR family, phosphate regulon response regulator PhoB [K07657]
- D558_0313: two-component system, OmpR family, phosphate regulon response regulator OmpR [K07659]
- ompR (D558_2223): two-component system, OmpR family, phosphate regulon response regulator OmpR [K07659]
- kdpE (D558_0212): KDP operon transcriptional regulatory protein KdpE [K07667]
- bvgS (D558_3551): two-component system, NarL family, sensor histidine kinase EvgS [K07679; EC 2.7.13.3]
- D558_3212: two-component system, NarL family, captular synthesis response regulator RcsB [K07687]
- D558_3550: two-component system, NarL family, response regulator EvgA [K07690]
- D558_3624: two-component system, NtrC family, nitrogen regulation sensor histidine kinase GlnL [K07708; EC 2.7.13.3]
- ntrC (D558_3623): two-component system, NtrC family, nitrogen regulation response regulator GlnG [K07712]
- D558_1098: MMPL family protein [K07788]
- mdtC (D558_1912): multidrug efflux pump [K07789]
- D558_3045: tripartite tricarboxylate transporter TctA family protein [K07793]
- D558_2118: tripartite tricarboxylate transporter TctB family protein [K07794]
- D558_2123: cytochrome c [K08738]
- cytC (D558_2688): cytochrome c [K08738]
- pho (D558_3805): acid phosphatase [K09474; EC 3.1.3.2]
- dctB (D558_0039): two-component system, NtrC family, C4-dicarboxylate transport sensor histidine kinase DctB [K10125; EC 2.7.13.3]
- dctD (D558_0040): two-component system, NtrC family, C4-dicarboxylate transport response regulator DctD [K10126]
- D558_1200: cyclic nucleotide-binding domain protein [K10914]
- D558_1591: cyclic nucleotide-binding domain protein [K10914]
- dctA (D558_0036): aerobic C4-dicarboxylate transport protein [K11103]
- D558_3562: tripartite ATP-independent periplasmic transporter, DctQ family [K11689]
- D558_2522: TRAP transporter, DctM subunit [K11690]
- D558_1875: outer membrane protein [K12340]
- D558_1150: two-component system, NtrC family, nitrogen regulation sensor histidine kinase NtrY [K13598; EC 2.7.13.3]
- D558_1149: two-component system, NtrC family, nitrogen regulation response regulator NtrX [K13599]
- D558_1971: D-alanine--poly(phosphoribitol) ligase subunit 2 [K14188; EC 6.1.1.13]
- D558_0342: two-component system, LuxR family, response regulator FixJ [K14987]
- D558_2824: two-component system, sensor histidine kinase RegB [K15011; EC 2.7.13.3]
- D558_2825: two-component system, response regulator RegA [K15012]
- D558_2278: methionine sulfoxide reductase heme-binding subunit [K17247]
- D558_3520: ferric enterobactin receptor [K19611]
- D558_3914: low molecular weight protein-tyrosine phosphatase [K25307; EC 3.1.3.48]
- D558_0809: tight adherence protein D [K27079]

The pathway described above: Two-component system - Bordetella holmesii 44057
KEGG pathway bhm02020
Class: Environmental Information Processing > Signal transduction
